One subsystem of AGORA2 Bacillus atrophaeus str Dugway, a genome-scale metabolic model of Bacillus atrophaeus str Dugway, version 2.01: 7 reactions and 7 genes.

reaction | equation | compartment | EC | gene rule | PMID
5-aminosalicylic acid acetylation | 5-Aminosalicylic Acid (Mesalamine) + Acetyl-CoA => N-Acetyl-5-Aminosalicylic Acid + CoA | cytosol | - | 882453.3.4022_48.peg | -
Glycerone Phosphate Phosphohydrolase (Fostamatinib) | O2 [extracellular space] + R788 (Fostamatinib) [extracellular space] => CO2 [extracellular space] + H+ [cytosol] + phosphate [cytosol] + R406 [extracellular space] | several | - | 882453.3.2483.peg or 882453.3.4347.peg | -
Chloramphenicol Microbiota nitroreduction | Chloramphenicol + H+ + NADPH <=> H2O + NADP+ + Nitrosochloramphenicol | cytosol | - | 882453.3.1044.peg or 882453.3.2316.peg or 882453.3.3627.peg | -
Clonazepam Microbiota nitroreduction | Clonazepam + 3 H+ + 3 NADPH <=> 7-Aminoclonazepam + 2 H2O + 3 NADP+ | cytosol | - | 882453.3.1044.peg or 882453.3.2316.peg or 882453.3.3627.peg | -
Cytidine Deaminase (Gemcitabine) | Gemcitabine + H2O + H+ => 2,2-Difluorodeoxyuridine + Ammonium | cytosol | - | 882453.3.1416.peg | -
5-aminosalicylic acid acetylation | Acetyl-CoA + Isoniazid <=> N-Acetylisoniazid + CoA | cytosol | - | 882453.3.4022_48.peg | -
Nitrazepam Microbiota nitroreduction | 3 H+ + 3 NADPH + Nitrazepam, Benzalin, Neozepam <=> 7-Amino Nitrozepam + 2 H2O + 3 NADP+ | cytosol | - | 882453.3.1044.peg or 882453.3.2316.peg or 882453.3.3627.peg | -

Subsystem: Drug metabolism